RNA polymerase - Sulfitobacter sp. DSM 110093
KEGG pathway sulm03020
Organism: Sulfitobacter sp. DSM 110093 (Prokaryotes > Bacteria > Alphaproteobacteria > Rhodobacterales)
The steps and any description are KEGG's general ones. This genome's genes are matched to them by orthology.
Only part of this genome's gene assignments is listed here.
Class: Genetic Information Processing > Transcription

Genes
- rpoA (DSM110093_00589): DNA-directed RNA polymerase subunit alpha [K03040; EC 2.7.7.6]
- rpoB (DSM110093_00547): DNA-directed RNA polymerase subunit beta [K03043; EC 2.7.7.6]
- rpoZ (DSM110093_03227): DNA-directed RNA polymerase subunit omega [K03060; EC 2.7.7.6]
